6-gingerol analog biosynthesis (engineered) in an organism or community that the file does not name
Subsystem of ccme_p (ZOROLOLO/Chroococcidiopsis_GEM), a genome-scale metabolic model of an organism or community that the file does not name. It holds 34 reactions and 6 genes.

1. Butanoate:CoA ligase (AMP-forming) (rxn00873_c0), EC 6.2.1.2, 6.2.1.3
   ATP + CoA + Butyrate -> PPi + H+ + AMP + Butyryl-CoA  (cytosol)
   Genes: NZ_CP083761_1_2260 or NZ_CP083761_1_5400 or NZ_CP083762_1_683

2. Palmitate:CoA ligase (AMP-forming) (rxn00947_c0), EC 6.2.1.2, 6.2.1.3
   ATP + CoA + Palmitate -> PPi + H+ + AMP + Palmitoyl-CoA  (cytosol)
   Genes: NZ_CP083761_1_2260 or NZ_CP083761_1_5400 or NZ_CP083762_1_683

3. (S)-Hydroxyoctanoyl-CoA:NAD+ oxidoreductase (rxn03246_c0), EC 1.1.1.35
   NAD + (S)-Hydroxyoctanoyl-CoA <-> H+ + NADH + 3-Oxooctanoyl-CoA  (cytosol)
   Genes: NZ_CP083761_1_2236 or NZ_CP083761_1_3066 or NZ_CP083762_1_676

4. FACOAL140(ISO) (rxn05247_c0), EC 6.2.1.2, 6.2.1.3
   ATP + CoA + fa1 -> PPi + AMP + fa1coa  (cytosol)
   Genes: NZ_CP083761_1_2260 or NZ_CP083761_1_5400 or NZ_CP083762_1_683

5. FACOAL150(anteiso) (rxn05248_c0), EC 6.2.1.2, 6.2.1.3
   ATP + CoA + fa4 -> PPi + AMP + fa4coa  (cytosol)
   Genes: NZ_CP083761_1_2260 or NZ_CP083761_1_5400 or NZ_CP083762_1_683

6. FACOAL150(ISO) (rxn05249_c0), EC 6.2.1.2, 6.2.1.3
   ATP + CoA + fa3 -> PPi + AMP + fa3coa  (cytosol)
   Genes: NZ_CP083761_1_2260 or NZ_CP083761_1_5400 or NZ_CP083762_1_683

7. FACOAL160(ISO) (rxn05250_c0), EC 6.2.1.2, 6.2.1.3
   ATP + CoA + fa6 -> PPi + AMP + fa6coa  (cytosol)
   Genes: NZ_CP083761_1_2260 or NZ_CP083761_1_5400 or NZ_CP083762_1_683

8. FACOAL170(anteiso) (rxn05251_c0), EC 6.2.1.2, 6.2.1.3
   ATP + CoA + fa12 -> PPi + AMP + fa12coa  (cytosol)
   Genes: NZ_CP083761_1_2260 or NZ_CP083761_1_5400 or NZ_CP083762_1_683

9. FACOAL170(ISO) (rxn05252_c0), EC 6.2.1.2, 6.2.1.3
   ATP + CoA + fa11 -> PPi + AMP + fa11coa  (cytosol)
   Genes: NZ_CP083761_1_2260 or NZ_CP083761_1_5400 or NZ_CP083762_1_683

10. acyl-coenzyme A ligase (rxn05736_c0), EC 6.2.1.2, 6.2.1.3
   ATP + CoA + Myristic acid -> PPi + H+ + AMP + Myristoyl-CoA  (cytosol)
   Genes: NZ_CP083761_1_2260 or NZ_CP083761_1_5400 or NZ_CP083762_1_683

11. fatty-acid-CoA ligase (decanoate transport via vectoral Co-A coupling) (rxn08448_c0), EC 6.2.1.2, 6.2.1.3
   ATP [cytosol] + CoA [cytosol] + H+ [extracellular space] + Decanoate [extracellular space] -> PPi [cytosol] + 2 H+ [cytosol] + AMP [cytosol] + Decanoyl-CoA [cytosol]
   Genes: NZ_CP083761_1_2260 or NZ_CP083761_1_5400 or NZ_CP083762_1_683

12. fatty-acid-CoA ligase (dodecanoate transport via vectoral Co-A coupling) (rxn08449_c0), EC 6.2.1.2, 6.2.1.3
   ATP [cytosol] + CoA [cytosol] + H+ [extracellular space] + ddca [extracellular space] -> PPi [cytosol] + 2 H+ [cytosol] + AMP [cytosol] + Lauroyl-CoA [cytosol]
   Genes: NZ_CP083761_1_2260 or NZ_CP083761_1_5400 or NZ_CP083762_1_683

13. fatty-acid-CoA ligase (tetradecanoate transport via vectoral Co-A coupling) (rxn08450_c0), EC 6.2.1.2, 6.2.1.3
   ATP [cytosol] + CoA [cytosol] + H+ [extracellular space] + Myristic acid [extracellular space] -> PPi [cytosol] + 2 H+ [cytosol] + AMP [cytosol] + Myristoyl-CoA [cytosol]
   Genes: NZ_CP083761_1_2260 or NZ_CP083761_1_5400 or NZ_CP083762_1_683

14. fatty-acid-CoA ligase (tetradecenoate transport via vectoral Co-A coupling) (rxn08451_c0), EC 6.2.1.2, 6.2.1.3
   ATP [cytosol] + CoA [cytosol] + H+ [extracellular space] + tetradecenoate [extracellular space] -> PPi [cytosol] + H+ [cytosol] + AMP [cytosol] + Tetradecenoyl-CoA [cytosol]
   Genes: NZ_CP083761_1_2260 or NZ_CP083761_1_5400 or NZ_CP083762_1_683

15. fatty-acid-CoA ligase (hexadecanoate transport via vectoral Co-A coupling) (rxn08452_c0), EC 6.2.1.2, 6.2.1.3
   ATP [cytosol] + CoA [cytosol] + H+ [extracellular space] + Palmitate [extracellular space] -> PPi [cytosol] + 2 H+ [cytosol] + AMP [cytosol] + Palmitoyl-CoA [cytosol]
   Genes: NZ_CP083761_1_2260 or NZ_CP083761_1_5400 or NZ_CP083762_1_683

16. fatty-acid-CoA ligase (hexadecenoate transport via vectoral Co-A coupling) (rxn08453_c0), EC 6.2.1.2, 6.2.1.3
   ATP [cytosol] + CoA [cytosol] + H+ [extracellular space] + hexadecenoate [extracellular space] -> PPi [cytosol] + H+ [cytosol] + AMP [cytosol] + Hexadecenoyl-CoA [cytosol]
   Genes: NZ_CP083761_1_2260 or NZ_CP083761_1_5400 or NZ_CP083762_1_683

17. fatty-acid-CoA ligase (octadecanoate transport via vectoral Co-A coupling) (rxn08454_c0), EC 6.2.1.2, 6.2.1.3
   ATP [cytosol] + CoA [cytosol] + H+ [extracellular space] + ocdca [extracellular space] -> PPi [cytosol] + 2 H+ [cytosol] + AMP [cytosol] + strcoa [cytosol]
   Genes: NZ_CP083761_1_2260 or NZ_CP083761_1_5400 or NZ_CP083762_1_683

18. fatty-acid-CoA ligase (octadecenoate transport via vectoral Co-A coupling) (rxn08455_c0), EC 6.2.1.2, 6.2.1.3
   ATP [cytosol] + CoA [cytosol] + H+ [extracellular space] + octadecenoate [extracellular space] -> PPi [cytosol] + H+ [cytosol] + AMP [cytosol] + Octadecenoyl-CoA [cytosol]
   Genes: NZ_CP083761_1_2260 or NZ_CP083761_1_5400 or NZ_CP083762_1_683

19. fatty-acid-CoA ligase (hexanoate transport via vectoral Co-A coupling) (rxn08456_c0), EC 6.2.1.2, 6.2.1.3
   ATP [cytosol] + CoA [cytosol] + H+ [extracellular space] + Hexanoate [extracellular space] -> PPi [cytosol] + 2 H+ [cytosol] + AMP [cytosol] + Hexanoyl-CoA [cytosol]
   Genes: NZ_CP083761_1_2260 or NZ_CP083761_1_5400 or NZ_CP083762_1_683

20. fatty-acid-CoA ligase (octanoate transport via vectoral Co-A coupling) (rxn08457_c0), EC 6.2.1.2, 6.2.1.3
   ATP [cytosol] + CoA [cytosol] + H+ [extracellular space] + octanoate [extracellular space] -> PPi [cytosol] + 2 H+ [cytosol] + AMP [cytosol] + Octanoyl-CoA [cytosol]
   Genes: NZ_CP083761_1_2260 or NZ_CP083761_1_5400 or NZ_CP083762_1_683

21. octanoyl-CoA ligase (rxn09444_c0), EC 6.2.1.2, 6.2.1.3
   ATP + CoA + octanoate -> PPi + H+ + AMP + Octanoyl-CoA  (cytosol)
   Genes: NZ_CP083761_1_2260 or NZ_CP083761_1_5400 or NZ_CP083762_1_683

22. fatty-acid--CoA ligase (octadecynoate) (rxn09447_c0), EC 6.2.1.2, 6.2.1.3
   ATP + CoA + octadecynoate -> PPi + AMP + Octadecynoyl-CoA  (cytosol)
   Genes: NZ_CP083761_1_2260 or NZ_CP083761_1_5400 or NZ_CP083762_1_683

23. acyl-coenzyme A ligase (rxn09449_c0), EC 6.2.1.2, 6.2.1.3
   ATP + CoA + ocdca -> PPi + H+ + AMP + strcoa  (cytosol)
   Genes: NZ_CP083761_1_2260 or NZ_CP083761_1_5400 or NZ_CP083762_1_683

24. acyl-coenzyme A ligase (rxn09452_c0), EC 6.2.1.2, 6.2.1.3
   ATP + CoA + ddca -> PPi + H+ + AMP + Lauroyl-CoA  (cytosol)
   Genes: NZ_CP083761_1_2260 or NZ_CP083761_1_5400 or NZ_CP083762_1_683

25. fatty-acid--CoA ligase (decanoate), peroxisomal (rxn09453_c0), EC 6.2.1.2, 6.2.1.3
   ATP + CoA + Decanoate -> PPi + H+ + AMP + Decanoyl-CoA  (cytosol)
   Genes: NZ_CP083761_1_2260 or NZ_CP083761_1_5400 or NZ_CP083762_1_683

26. fatty-acid--CoA ligase (Iso-C16:1) (rxn10019_c0), EC 6.2.1.2, 6.2.1.3
   ATP + CoA + Fatty acid (Iso-C16:1) <-> PPi + H+ + AMP + Iso-C16:1 CoA  (cytosol)
   Genes: NZ_CP083761_1_2260 or NZ_CP083761_1_5400 or NZ_CP083762_1_683

27. fatty-acid--CoA ligase (anteiso-C17:1) (rxn10020_c0), EC 6.2.1.2, 6.2.1.3
   ATP + CoA + Fatty acid (Anteiso-C17:1) <-> PPi + H+ + AMP + Anteiso-C17:1 CoA  (cytosol)
   Genes: NZ_CP083761_1_2260 or NZ_CP083761_1_5400 or NZ_CP083762_1_683

28. fatty-acid--CoA ligase (Iso-C17:1) (rxn10021_c0), EC 6.2.1.2, 6.2.1.3
   ATP + CoA + Fatty acid (Iso-C17:1) <-> PPi + H+ + AMP + Iso-C17:1 CoA  (cytosol)
   Genes: NZ_CP083761_1_2260 or NZ_CP083761_1_5400 or NZ_CP083762_1_683

29. fatty-acid--CoA ligase (Iso-C14:0) (rxn10404_c0), EC 6.2.1.2, 6.2.1.3
   ATP + CoA + fa1 -> PPi + AMP + Iso-C14:0 CoA  (cytosol)
   Genes: NZ_CP083761_1_2260 or NZ_CP083761_1_5400 or NZ_CP083762_1_683

30. fatty-acid--CoA ligase (anteiso-C15:0) (rxn10405_c0), EC 6.2.1.2, 6.2.1.3
   ATP + CoA + fa4 -> PPi + AMP + Anteiso-C15:0 CoA  (cytosol)
   Genes: NZ_CP083761_1_2260 or NZ_CP083761_1_5400 or NZ_CP083762_1_683

31. fatty-acid--CoA ligase (Iso-C15:0) (rxn10406_c0), EC 6.2.1.2, 6.2.1.3
   ATP + CoA + fa3 -> PPi + AMP + Iso-C15:0 CoA  (cytosol)
   Genes: NZ_CP083761_1_2260 or NZ_CP083761_1_5400 or NZ_CP083762_1_683

32. fatty-acid--CoA ligase (Iso-C16:0) (rxn10407_c0), EC 6.2.1.2, 6.2.1.3
   ATP + CoA + fa6 -> PPi + AMP + Iso-C16:0 CoA  (cytosol)
   Genes: NZ_CP083761_1_2260 or NZ_CP083761_1_5400 or NZ_CP083762_1_683

33. fatty-acid--CoA ligase (Iso-C17:0) (rxn10409_c0), EC 6.2.1.2, 6.2.1.3
   ATP + CoA + fa11 -> PPi + AMP + Iso-C17:0 CoA  (cytosol)
   Genes: NZ_CP083761_1_2260 or NZ_CP083761_1_5400 or NZ_CP083762_1_683

34. acyl coa transferase (c18:1(c9)) (rxn12282_c0), EC 6.2.1.2, 6.2.1.3
   ATP + CoA + Oleate -> PPi + H+ + AMP + cis-octadec-9-enoyl-coa  (cytosol)
   Genes: NZ_CP083761_1_2260 or NZ_CP083761_1_5400 or NZ_CP083762_1_683

Genes: NZ_CP083761_1_2260, NZ_CP083761_1_5400, NZ_CP083762_1_683, NZ_CP083761_1_2236, NZ_CP083761_1_3066, NZ_CP083762_1_676